blankName (saracardoso/Metabolic_Models): Keratan sulfate degradation
Organism: Homo sapiens
76 reactions and 13 genes.

- H2O + keratan sulfate I -> 6-deoxy-L-galactose + keratan sulfate I, degradation product 1 in the extracellular. MAR07373 (EC 3.2.1.51), encoded by FUCA2 or FUCA1. Closed in the default model.
- H2O + keratan sulfate I -> 6-deoxy-L-galactose + keratan sulfate I, degradation product 1 in the lysosome. MAR07375 (EC 3.2.1.51), encoded by FUCA2 or FUCA1.
- H2O + keratan sulfate I, degradation product 1 -> [protein]-L-asparagine + keratan sulfate I, degradation product 2 in the lysosome. MAR07376 (EC 3.5.1.26), encoded by AGA.
- H2O + keratan sulfate I, degradation product 2 -> keratan sulfate I, degradation product 3 + N-acetylglucosamine in the lysosome. MAR07377 (EC 3.2.1.96), encoded by ENGASE.
- H2O + keratan sulfate I, degradation product 3 -> keratan sulfate I, degradation product 4 + N-acetylneuraminate in the lysosome. MAR07378 (EC 3.1.6.4, 3.2.1.18, 3.2.1.23, 3.4.16.5), encoded by CTSA and GALNS and GLB1 and NEU1.
- H2O + keratan sulfate I, degradation product 4 -> H+ + keratan sulfate I, degradation product 5 + sulfate in the lysosome. MAR07379 (EC 3.1.6.4, 3.2.1.18, 3.2.1.23, 3.4.16.5), encoded by CTSA and GALNS and GLB1 and NEU1.
- 2 H2O + keratan sulfate I, degradation product 5 -> 2 galactose + keratan sulfate I, degradation product 6 in the lysosome. MAR07380 (EC 3.1.6.4, 3.2.1.18, 3.2.1.23, 3.4.16.5), encoded by CTSA and GALNS and GLB1 and NEU1.
- H2O + keratan sulfate I, degradation product 6 -> H+ + keratan sulfate I, degradation product 7 + sulfate in the lysosome. MAR07381 (EC 3.1.6.14), encoded by GNS.
- 2 H2O + keratan sulfate I, degradation product 7 -> keratan sulfate I, degradation product 8 + 2 N-acetylglucosamine in the lysosome. MAR07383 (EC 3.2.1.52), encoded by HEXB or HEXD or HEXA.
- H2O + keratan sulfate I, degradation product 8 -> galactose + keratan sulfate I, degradation product 9 in the lysosome. MAR07384 (EC 3.1.6.4, 3.2.1.18, 3.2.1.23, 3.4.16.5), encoded by CTSA and GALNS and GLB1 and NEU1.
- H2O + keratan sulfate I, degradation product 9 -> H+ + keratan sulfate I, degradation product 10 + sulfate in the lysosome. MAR07385 (EC 3.1.6.14), encoded by GNS.
- H2O + keratan sulfate I, degradation product 10 -> keratan sulfate I, degradation product 11 + N-acetylglucosamine in the lysosome. MAR07386 (EC 3.2.1.52), encoded by HEXB or HEXD or HEXA.
- H2O + keratan sulfate I, degradation product 11 -> galactose + keratan sulfate I, degradation product 12 in the lysosome. MAR07388 (EC 3.1.6.4, 3.2.1.18, 3.2.1.23, 3.4.16.5), encoded by CTSA and GALNS and GLB1 and NEU1.
- H2O + keratan sulfate I, degradation product 12 -> H+ + keratan sulfate I, degradation product 13 + sulfate in the lysosome. MAR07389 (EC 3.1.6.14), encoded by GNS.
- H2O + keratan sulfate I, degradation product 13 -> keratan sulfate I, degradation product 14 + N-acetylglucosamine in the lysosome. MAR07390 (EC 3.2.1.52), encoded by HEXB or HEXD or HEXA.
- H2O + keratan sulfate I, degradation product 14 -> galactose + keratan sulfate I, degradation product 15 in the lysosome. MAR07392 (EC 3.1.6.4, 3.2.1.18, 3.2.1.23, 3.4.16.5), encoded by CTSA and GALNS and GLB1 and NEU1.
- H2O + keratan sulfate I, degradation product 15 -> H+ + keratan sulfate I, degradation product 16 + sulfate in the lysosome. MAR07393 (EC 3.1.6.14), encoded by GNS.
- H2O + keratan sulfate I, degradation product 16 -> keratan sulfate I, degradation product 17 + N-acetylglucosamine in the lysosome. MAR07394 (EC 3.2.1.52), encoded by HEXB or HEXD or HEXA.
- H2O + keratan sulfate I, degradation product 17 -> galactose + keratan sulfate I, degradation product 18 in the lysosome. MAR07396 (EC 3.1.6.4, 3.2.1.18, 3.2.1.23, 3.4.16.5), encoded by CTSA and GALNS and GLB1 and NEU1.
- H2O + keratan sulfate I, degradation product 18 -> H+ + keratan sulfate I, degradation product 19 + sulfate in the lysosome. MAR07397 (EC 3.1.6.14), encoded by GNS.
- H2O + keratan sulfate I, degradation product 19 -> keratan sulfate I, degradation product 20 + N-acetylglucosamine in the lysosome. MAR07399 (EC 3.2.1.52), encoded by HEXB or HEXD or HEXA.
- H2O + keratan sulfate I, degradation product 20 -> galactose + keratan sulfate I, degradation product 21 in the lysosome. MAR07400 (EC 3.1.6.4, 3.2.1.18, 3.2.1.23, 3.4.16.5), encoded by CTSA and GALNS and GLB1 and NEU1.
- H2O + keratan sulfate I, degradation product 21 -> H+ + keratan sulfate I, degradation product 22 + sulfate in the lysosome. MAR07401 (EC 3.1.6.14), encoded by GNS.
- H2O + keratan sulfate I, degradation product 22 -> keratan sulfate I, degradation product 23 + N-acetylglucosamine in the lysosome. MAR07402 (EC 3.2.1.52), encoded by HEXB or HEXD or HEXA.
- H2O + keratan sulfate I, degradation product 23 -> galactose + keratan sulfate I, degradation product 24 in the lysosome. MAR07404 (EC 3.1.6.4, 3.2.1.18, 3.2.1.23, 3.4.16.5), encoded by CTSA and GALNS and GLB1 and NEU1.
- H2O + keratan sulfate I, degradation product 24 -> H+ + keratan sulfate I, degradation product 25 + sulfate in the lysosome. MAR07405 (EC 3.1.6.14), encoded by GNS.
- H2O + keratan sulfate I, degradation product 25 -> keratan sulfate I, degradation product 26 + N-acetylglucosamine in the lysosome. MAR07406 (EC 3.2.1.52), encoded by HEXB or HEXD or HEXA.
- H2O + keratan sulfate I, degradation product 26 -> galactose + keratan sulfate I, degradation product 27 in the lysosome. MAR07408 (EC 3.1.6.4, 3.2.1.18, 3.2.1.23, 3.4.16.5), encoded by CTSA and GALNS and GLB1 and NEU1.
- H2O + keratan sulfate I, degradation product 27 -> H+ + keratan sulfate I, degradation product 28 + sulfate in the lysosome. MAR07409 (EC 3.1.6.14), encoded by GNS.
- H2O + keratan sulfate I, degradation product 28 -> keratan sulfate I, degradation product 29 + N-acetylglucosamine in the lysosome. MAR07410 (EC 3.2.1.52), encoded by HEXB or HEXD or HEXA.
- H2O + keratan sulfate I, degradation product 29 -> galactose + keratan sulfate I, degradation product 30 in the lysosome. MAR07412 (EC 3.1.6.4, 3.2.1.18, 3.2.1.23, 3.4.16.5), encoded by CTSA and GALNS and GLB1 and NEU1.
- H2O + keratan sulfate I, degradation product 30 -> H+ + keratan sulfate I, degradation product 31 + sulfate in the lysosome. MAR07413 (EC 3.1.6.14), encoded by GNS.
- H2O + keratan sulfate I, degradation product 31 -> keratan sulfate I, degradation product 32 + N-acetylglucosamine in the lysosome. MAR07414 (EC 3.2.1.52), encoded by HEXB or HEXD or HEXA.
- H2O + keratan sulfate I, degradation product 32 -> galactose + keratan sulfate I, degradation product 33 in the lysosome. MAR07416 (EC 3.1.6.4, 3.2.1.18, 3.2.1.23, 3.4.16.5), encoded by CTSA and GALNS and GLB1 and NEU1.
- H2O + keratan sulfate I, degradation product 33 -> H+ + keratan sulfate I, degradation product 34 + sulfate in the lysosome. MAR07417 (EC 3.1.6.14), encoded by GNS.
- H2O + keratan sulfate I, degradation product 34 -> keratan sulfate I, degradation product 35 + N-acetylglucosamine in the lysosome. MAR07419 (EC 3.2.1.52), encoded by HEXB or HEXD or HEXA.
- H2O + keratan sulfate I, degradation product 35 -> galactose + keratan sulfate I, degradation product 36 in the lysosome. MAR07420 (EC 3.1.6.4, 3.2.1.18, 3.2.1.23, 3.4.16.5), encoded by CTSA and GALNS and GLB1 and NEU1.
- H2O + keratan sulfate I, degradation product 36 -> H+ + keratan sulfate I, degradation product 37 + sulfate in the lysosome. MAR07421 (EC 3.1.6.14), encoded by GNS.
- H2O + keratan sulfate I, degradation product 37 -> keratan sulfate I, degradation product 38 + N-acetylglucosamine in the lysosome. MAR07422 (EC 3.2.1.52), encoded by HEXB or HEXD or HEXA.
- H2O + keratan sulfate I, degradation product 38 -> galactose + keratan sulfate I, degradation product 39 in the lysosome. MAR07424 (EC 3.1.6.4, 3.2.1.18, 3.2.1.23, 3.4.16.5), encoded by CTSA and GALNS and GLB1 and NEU1.
- H2O + keratan sulfate I, degradation product 39 -> keratan sulfate I, degradation product 40 + N-acetylglucosamine in the lysosome. MAR07425 (EC 3.2.1.52), encoded by HEXB or HEXD or HEXA.
- H2O + keratan sulfate I, degradation product 40 -> galactose + keratan sulfate I, degradation product 41 in the lysosome. MAR07426 (EC 3.1.6.4, 3.2.1.18, 3.2.1.23, 3.4.16.5), encoded by CTSA and GALNS and GLB1 and NEU1.
- H2O + keratan sulfate I, degradation product 41 -> (alpha-D-mannosyl)2-beta-D-mannosyl-N-acetylglucosamine + N-acetylglucosamine in the lysosome. MAR07427 (EC 3.2.1.52), encoded by HEXB or HEXD or HEXA.
- 2 H2O + keratan sulfate I, degradation product 36 -> H+ + keratan sulfate I, degradation product 38 + N-acetylglucosamine + sulfate in the lysosome. MAR07423 (EC 3.2.1.52), encoded by HEXB or HEXD or HEXA.
- 2 H2O + keratan sulfate I, degradation product 33 -> H+ + keratan sulfate I, degradation product 35 + N-acetylglucosamine + sulfate in the lysosome. MAR07418 (EC 3.2.1.52), encoded by HEXB or HEXD or HEXA.
- 2 H2O + keratan sulfate I, degradation product 30 -> H+ + keratan sulfate I, degradation product 32 + N-acetylglucosamine + sulfate in the lysosome. MAR07415 (EC 3.2.1.52), encoded by HEXB or HEXD or HEXA.
- 2 H2O + keratan sulfate I, degradation product 27 -> H+ + keratan sulfate I, degradation product 29 + N-acetylglucosamine + sulfate in the lysosome. MAR07411 (EC 3.2.1.52), encoded by HEXB or HEXD or HEXA.
- 2 H2O + keratan sulfate I, degradation product 24 -> H+ + keratan sulfate I, degradation product 26 + N-acetylglucosamine + sulfate in the lysosome. MAR07407 (EC 3.2.1.52), encoded by HEXB or HEXD or HEXA.
- 2 H2O + keratan sulfate I, degradation product 21 -> H+ + keratan sulfate I, degradation product 23 + N-acetylglucosamine + sulfate in the lysosome. MAR07403 (EC 3.2.1.52), encoded by HEXB or HEXD or HEXA.
- 2 H2O + keratan sulfate I, degradation product 18 -> H+ + keratan sulfate I, degradation product 20 + N-acetylglucosamine + sulfate in the lysosome. MAR07398 (EC 3.2.1.52), encoded by HEXB or HEXD or HEXA.
- 2 H2O + keratan sulfate I, degradation product 15 -> H+ + keratan sulfate I, degradation product 17 + N-acetylglucosamine + sulfate in the lysosome. MAR07395 (EC 3.2.1.52), encoded by HEXB or HEXD or HEXA.
- 2 H2O + keratan sulfate I, degradation product 12 -> H+ + keratan sulfate I, degradation product 14 + N-acetylglucosamine + sulfate in the lysosome. MAR07391 (EC 3.2.1.52), encoded by HEXB or HEXD or HEXA.
- 2 H2O + keratan sulfate I, degradation product 9 -> H+ + keratan sulfate I, degradation product 11 + N-acetylglucosamine + sulfate in the lysosome. MAR07387 (EC 3.2.1.52), encoded by HEXB or HEXD or HEXA.
- 3 H2O + keratan sulfate I, degradation product 6 -> H+ + keratan sulfate I, degradation product 8 + 2 N-acetylglucosamine + sulfate in the lysosome. MAR07382 (EC 3.2.1.52), encoded by HEXB or HEXD or HEXA.
- H2O + keratan sulfate II (core 2-linked) -> keratan sulfate II (core 2-linked), degradation product 1 + N-acetylneuraminate in the lysosome. MAR07455 (EC 3.1.6.4, 3.2.1.18, 3.2.1.23, 3.4.16.5), encoded by CTSA and GALNS and GLB1 and NEU1.
- H2O + keratan sulfate II (core 2-linked), degradation product 1 -> H+ + keratan sulfate II (core 2-linked), degradation product 2 + sulfate in the lysosome. MAR07456 (EC 3.1.6.4, 3.2.1.18, 3.2.1.23, 3.4.16.5), encoded by CTSA and GALNS and GLB1 and NEU1.
- 2 H2O + keratan sulfate II (core 2-linked), degradation product 2 -> 2 galactose + keratan sulfate II (core 2-linked), degradation product 3 in the lysosome. MAR07457 (EC 3.1.6.4, 3.2.1.18, 3.2.1.23, 3.4.16.5), encoded by CTSA and GALNS and GLB1 and NEU1.
- H2O + keratan sulfate II (core 2-linked), degradation product 3 -> H+ + keratan sulfate II (core 2-linked), degradation product 4 + sulfate in the lysosome. MAR07458 (EC 3.1.6.14), encoded by GNS.
- H2O + keratan sulfate II (core 2-linked), degradation product 4 -> keratan sulfate II (core 2-linked), degradation product 5 + N-acetylglucosamine in the lysosome. MAR07460 (EC 3.2.1.52), encoded by HEXB or HEXD or HEXA.
- H2O + keratan sulfate II (core 2-linked), degradation product 5 -> galactose + keratan sulfate II (core 2-linked), degradation product 6 in the lysosome. MAR07461 (EC 3.1.6.4, 3.2.1.18, 3.2.1.23, 3.4.16.5), encoded by CTSA and GALNS and GLB1 and NEU1.
- 2 H2O + keratan sulfate II (core 2-linked), degradation product 6 -> H+ + keratan sulfate II (core 2-linked), degradation product 8 + N-acetylglucosamine + sulfate in the lysosome. MAR07462 (EC 3.2.1.52), encoded by HEXB or HEXD or HEXA.
- H2O + keratan sulfate II (core 2-linked), degradation product 8 -> galactose + keratan sulfate II (core 2-linked), degradation product 9 in the lysosome. MAR07465 (EC 3.1.6.4, 3.2.1.18, 3.2.1.23, 3.4.16.5), encoded by CTSA and GALNS and GLB1 and NEU1.
- H2O + keratan sulfate II (core 2-linked), degradation product 9 -> F1alpha + N-acetylglucosamine in the lysosome. MAR07466 (EC 3.2.1.52), encoded by HEXB or HEXD or HEXA.
- F1alpha + H2O -> core 6 + galactose in the lysosome. MAR07467 (EC 3.1.6.4, 3.2.1.18, 3.2.1.23, 3.4.16.5), encoded by CTSA and GALNS and GLB1 and NEU1.
- core 6 + H2O -> N-acetylglucosamine + Tn-antigen in the lysosome. MAR07468, no gene assigned.
- H+ + Tn-antigen + UDP -> [protein]-L-serine + UDP-N-acetyl-D-galactosamine in the lysosome. MAR07469 (EC 3.2.1.49), encoded by NAGA. Closed in the default model.
- H+ + Tn-antigen + UDP -> UDP-N-acetyl-D-galactosamine + Protein-Linked Serine Or Threonine Residue (O-Glycosylation Site) in the lysosome. N-Acetylgalactosaminidase, Alpha- (EC 3.2.1.49), encoded by NAGA. PMID 2174888, 2551294.
- H2O + keratan sulfate II (core 2-linked), degradation product 6 -> H+ + keratan sulfate II (core 2-linked), degradation product 7 + sulfate in the lysosome. MAR07463 (EC 3.1.6.14), encoded by GNS.
- H2O + keratan sulfate II (core 2-linked), degradation product 7 -> keratan sulfate II (core 2-linked), degradation product 8 + N-acetylglucosamine in the lysosome. MAR07464 (EC 3.2.1.52), encoded by HEXB or HEXD or HEXA.
- 2 H2O + keratan sulfate II (core 2-linked), degradation product 3 -> H+ + keratan sulfate II (core 2-linked), degradation product 5 + N-acetylglucosamine + sulfate in the lysosome. MAR07459 (EC 3.2.1.52), encoded by HEXB or HEXD or HEXA.
- H2O + keratan sulfate II (core 4-linked) -> keratan sulfate II (core 4-linked), degradation product 1 + N-acetylneuraminate in the lysosome. MAR07484 (EC 3.1.6.4, 3.2.1.18, 3.2.1.23, 3.4.16.5), encoded by CTSA and GALNS and GLB1 and NEU1.
- H2O + keratan sulfate II (core 4-linked), degradation product 1 -> H+ + keratan sulfate II (core 4-linked), degradation product 2 + sulfate in the lysosome. MAR07485 (EC 3.1.6.4, 3.2.1.18, 3.2.1.23, 3.4.16.5), encoded by CTSA and GALNS and GLB1 and NEU1.
- 2 H2O + keratan sulfate II (core 4-linked), degradation product 2 -> 2 galactose + keratan sulfate II (core 4-linked), degradation product 3 in the lysosome. MAR07486 (EC 3.1.6.4, 3.2.1.18, 3.2.1.23, 3.4.16.5), encoded by CTSA and GALNS and GLB1 and NEU1.
- H2O + keratan sulfate II (core 4-linked), degradation product 3 -> H+ + keratan sulfate II (core 4-linked), degradation product 4 + sulfate in the lysosome. MAR07487 (EC 3.1.6.14), encoded by GNS.
- 2 H2O + keratan sulfate II (core 4-linked), degradation product 4 -> keratan sulfate II (core 2-linked), degradation product 5 + 2 N-acetylglucosamine in the lysosome. MAR07489 (EC 3.2.1.52), encoded by HEXB or HEXD or HEXA.
- 3 H2O + keratan sulfate II (core 4-linked), degradation product 3 -> H+ + keratan sulfate II (core 2-linked), degradation product 5 + 2 N-acetylglucosamine + sulfate in the lysosome. MAR07488 (EC 3.2.1.52), encoded by HEXB or HEXD or HEXA.